821.4651 (emmamglass/PATHGENN): Aminobenzoate degradation
Organism: Phocaeicola vulgatus
3 reactions and 4 genes.
The model file names no subsystems; reactions are grouped by the subsystem or pathway that their identifiers have in BiGG, VMH, KEGG or MetaCyc, so a group may be only a fragment of its pathway.
The model names genes by KEGG entries, such as vei:Veis_0353. These are probably homologs, not this organism's own genes.

1. rxn07541 (rxn07541_c), EC 1.7.1.-
   o-Nitrobenzoate + 2 NADPH + 2 H+ <-> o-Hydroxylaminobenzoate + H2O + 2 NADP  (cytosol)
   Genes: ag:BAF56676

2. Acylamide aminohydrolase (rxn03869_c), EC 3.5.1.4
   Benzamide + H2O -> Benzoate + NH3  (cytosol)
   Genes: vei:Veis_0353 or lagg:B0E33_10030

3. 5-carboxyvanillate 5-carboxy-lyase (vanillate-forming) (rxn16138_c)
   4-Hydroxy-5-methoxy-1,3-benzenedicarboxylate + H+ -> Vanillate + CO2  (cytosol)
   Genes: nor:FA702_09180

Genes: ag:BAF56676, vei:Veis_0353, lagg:B0E33_10030, nor:FA702_09180